Pathway: C5-Branched dibasic acid metabolism - Leptospira biflexa serovar Patoc Patoc 1 (Ames)
KEGG pathway lbf00660
Organism: Leptospira biflexa serovar Patoc Patoc 1 (Ames) (Prokaryotes > Bacteria > Spirochaetota > Leptospira)
Genes are placed on KEGG's reference pathway by orthology. The organism may not use every step.
Class: Metabolism > Carbohydrate metabolism

Isoleucine biosynthesis, pyruvate => 2-oxobutanoate (module M00535, complete in this genome)
(1) Pyruvate => (R)-2-Methylmalate. Acetyl-CoA + Pyruvate + H2O <=> (R)-2-Methylmalate + CoA (R07399, EC 2.3.3.21). Catalysed by (R)-citramalate synthase: leuA-3 (LBF_1237).
(2) (R)-2-Methylmalate <=> 2-Methylmaleate. (R)-2-Methylmalate <=> 2-Methylmaleate + H2O (R03896, EC 4.2.1.35). Catalysed by 3-isopropylmalate/(R)-2-methylmalate dehydratase large subunit: leuC-1 (LBF_1180), leuC (LBF_1575); 3-isopropylmalate/(R)-2-methylmalate dehydratase small subunit: leuD-1 (LBF_1181), leuD (LBF_1576).
(3) 2-Methylmaleate <=> D-erythro-3-Methylmalate. 2-Methylmaleate + H2O <=> D-erythro-3-Methylmalate (R03898, EC 4.2.1.35). Catalysed by 3-isopropylmalate/(R)-2-methylmalate dehydratase large subunit: leuC-1, leuC; 3-isopropylmalate/(R)-2-methylmalate dehydratase small subunit: leuD-1, leuD.
(4) D-erythro-3-Methylmalate <=> 2-Oxobutanoate. 2-Oxobutanoate + CO2 + NADH + H+ <=> D-erythro-3-Methylmalate + NAD+ (R00994, EC 1.1.1.85). Catalysed by 3-isopropylmalate dehydrogenase: leuB-1 (LBF_2251).

Further reactions
- Pyruvate => (S)-2-Acetolactate. (S)-2-Acetolactate + CO2 <=> 2 Pyruvate (R00226, EC 2.2.1.6). Catalysed by acetolactate synthase I/II/III large subunit: LBF_0583, LBF_0766, LBF_2292; acetolactate synthase I/III small subunit: ilvH (LBF_2291).
- L-erythro-3-Methylmalyl-CoA <=> 2-Methylfumaryl-CoA. L-erythro-3-Methylmalyl-CoA <=> 2-Methylfumaryl-CoA + H2O (R05076, EC 4.2.1.148). Catalysed by 2-methylfumaryl-CoA hydratase: maoC (LBF_0760).
- Itaconate <=> Itaconyl-CoA. ATP + Itaconate + CoA <=> ADP + Orthophosphate + Itaconyl-CoA (R02404, EC 6.2.1.5). Catalysed by succinyl-CoA synthetase alpha subunit: sucD (LBF_2004); succinyl-CoA synthetase beta subunit: sucC (LBF_2003).

Modules complete in this genome
- Isoleucine biosynthesis, pyruvate => 2-oxobutanoate (M00535)
